L-asparagine biosynthesis III (tRNA-dependent) in an organism or community that the file does not name
Subsystem of L_lactis_NZ9000 (DriesClose/Validation-PaRMMoSaHN), a genome-scale metabolic model of an organism or community that the file does not name. It holds 5 reactions and 7 genes.

1. L-Glutamine amidohydrolase (rxn00189_c0), EC 3.5.1.38, 3.5.1.2
   H2O + L-Glutamine → L-Glutamate + NH3  (cytosol)
   Genes: KDHFCO_05095 and KDHFCO_06765
   KEGG R00256; MetaNetX MNXR100030

2. D-Glutamine amidohydrolase (rxn01153_c0), EC 3.5.1.38, 3.5.1.2
   H2O + D-Glutamine → NH3 + D-Glutamate  (cytosol)
   Genes: KDHFCO_05095 and KDHFCO_06765
   KEGG R01579; MetaNetX MNXR107063

3. L-Aspartate:tRNA(Asp) ligase (AMP-forming) (rxn06936_c0), EC 6.1.1.23
   ATP + L-Aspartate + tRNA(Asp) ⇌ PPi + H+ + AMP + L-Aspartyl-tRNA(Asp)  (cytosol)
   Genes: KDHFCO_10445 or KDHFCO_11520
   KEGG R05577; MetaNetX MNXR96101

4. L-Aspartate:tRNAAsn ligase (AMP-forming) (rxn06433_c0), EC 6.1.1.23
   ATP + L-Aspartate + tRNA(Asn) → PPi + H+ + AMP + Asp-tRNA(Asn)  (cytosol)
   Genes: KDHFCO_10445 or KDHFCO_11520
   KEGG R03647; MetaNetX MNXR96102

5. asparaginyl-tRNA synthase (glutamine-hydrolysing) (rxn90115_c0), EC 6.3.5.6
   2 H2O + ATP + L-Glutamine + Asp-tRNA(Asn) → Phosphate + 2 H+ + ADP + L-Glutamate + L-Asparagine + tRNA(Asn)  (cytosol)
   Genes: (KDHFCO_00935 or KDHFCO_00945) and KDHFCO_00940